Cardiolipin Biosynthesis CL(20:2(11Z,14Z)/16:1(9Z)/18:0/18:2(9Z,12Z)) (SMP0298895)

Organism: Mus musculus
Category: Metabolite Pathway / Metabolic

Description:
Cardiolipin (CL) is an important component of the inner mitochondrial membrane where it constitutes about 20% of the total lipid composition. It is essential for the optimal function of numerous enzymes that are involved in mitochondrial energy metabolism (Wikipedia). Cardiolipin biosynthesis occurs mainly in the mitochondria, but there also exists an alternative synthesis route for CDP-diacylglycerol that takes place in the endoplasmic reticulum. This second route may supplement this pathway. All membrane-localized enzymes are coloured dark green in the image. First, dihydroxyacetone phosphate (or glycerone phosphate) from glycolysis is used by the cytosolic enzyme glycerol-3-phosphate dehydrogenase [NAD(+)] to synthesize sn-glycerol 3-phosphate. Second, the mitochondrial outer membrane enzyme glycerol-3-phosphate acyltransferase esterifies an acyl-group to the sn-1 position of sn-glycerol 3-phosphate to form 1-acyl-sn-glycerol 3-phosphate (lysophosphatidic acid or LPA). Third, the enzyme 1-acyl-sn-glycerol-3-phosphate acyltransferase converts LPA into phosphatidic acid (PA or 1,2-diacyl-sn-glycerol 3-phosphate) by esterifying an acyl-group to the sn-2 position of the glycerol backbone. PA is then transferred to the inner mitochondrial membrane to continue cardiolipin synthesis. Fourth, magnesium-dependent phosphatidate cytidylyltransferase catalyzes the conversion of PA into CDP-diacylglycerol. Fifth, CDP-diacylglycerol--glycerol-3-phosphate 3-phosphatidyltransferase synthesizes phosphatidylglycerophosphate (PGP). Sixth, phosphatidylglycerophosphatase and protein-tyrosine phosphatase dephosphorylates PGP to form phosphatidylglycerol (PG). Last, cardiolipin synthase catalyzes the synthesis of cardiolipin by transferring a phosphatidyl group from a second CDP-diacylglycerol to PG. It requires a divalent metal cation cofactor.

References:
PMID 3027100, PMID 3755721, PMID 3015943, PMID 1721057, PMID 16682971, PMID 16141072